Amino sugar and nucleotide sugar metabolism in Alistipes finegoldii (strain DSM 17242 / JCM 16770 / AHN 2437 / CCUG 46020 / CIP 107999)
Subsystem of Path2Models BMID000000142574, a genome-scale metabolic model of Alistipes finegoldii (strain DSM 17242 / JCM 16770 / AHN 2437 / CCUG 46020 / CIP 107999). It holds 19 reactions and 25 genes.
The model assigns no subsystems; reactions are grouped by the KEGG pathway of their KEGG reaction, so a group may be only a fragment of its pathway. Arrows are two-way because the pipeline did not curate directions.

reaction | equation | compartment | EC | gene rule | PMID
D-mannose 6-phosphate 1,6-phosphomutase | alpha-D-mannose 1-phosphate(2-) <=> D-mannopyranose 6-phosphate(2-) | intracellular | 5.4.2.8 | Alfi_3097 | -
D-mannose-6-phosphate aldose-ketose-isomerase | beta-D-fructofuranose 6-phosphate(2-) <=> D-mannopyranose 6-phosphate(2-) | intracellular | 5.3.1.8 | Alfi_2565 | -
UDP-glucose 4-epimerase | UDP-D-glucose(2-) <=> UDP-alpha-D-galactose | intracellular | 5.1.3.2 | Alfi_1462 | -
ATP:D-galactose 1-phosphotransferase | H(+) + alpha-D-galactose 1-phosphate(2-) + ADP <=> ATP + D-galactopyranose | intracellular | 2.7.1.6 | Alfi_2554 | -
Phosphoenolpyruvate:UDP-N-acetyl-D-glucosamine 1-carboxyvinyl-transferase | UDP-N-acetyl-alpha-D-glucosamine(2-) + phosphoenolpyruvate <=> UDP-N-acetyl-3-O-(1-carboxylatovinyl)-alpha-D-glucosamine + phosphate | intracellular | 2.5.1.7 | Alfi_1285 | -
UDP-N-acetylmuramate:NADP+ oxidoreductase | H(+) + NADH(2-) + UDP-N-acetyl-3-O-(1-carboxylatovinyl)-alpha-D-glucosamine <=> UDP-N-acetyl-alpha-D-muramate + NAD(+) | intracellular | 1.1.1.158 | Alfi_0439 | -
UDP-glucose:NAD+ 6-oxidoreductase | H2O + UDP-D-glucose(2-) + 2 NAD(+) <=> 3 H(+) + 2 NADH(2-) + UDP-alpha-D-glucuronate(3-) | intracellular | 1.1.1.22 | Alfi_0316 | -
R06894 | H2O + 2 NAD(+) + UDP-N-acetyl-alpha-D-galactosamine <=> 2 H(+) + H(+) + 2 NADH(2-) + UDP-N-2-acetamido-2-deoxy-alpha-D-glucuronate | intracellular | 1.1.1.- | Alfi_0914 | -
UDP-N-acetylmuramate:NADP+ oxidoreductase | H(+) + UDP-N-acetyl-3-O-(1-carboxylatovinyl)-alpha-D-glucosamine + NADPH <=> NADP(+) + UDP-N-acetyl-alpha-D-muramate | intracellular | 1.1.1.158 | Alfi_0439 | -
N-acetylmuramate 6-phosphate hydro-lyase (N-acetyl-D-glucosamine 6-phosphate forming) | (R)-lactate + N-acetyl-D-glucosamine 6-phosphate <=> N-acetyl-beta-muramate 6-phosphate + H2O | intracellular | 4.2.1.126 | Alfi_2394 | -
D-Mannitol:NAD+ 2-oxidoreductase | N-acetyl-alpha-D-mannosamine <=> N-acetyl-D-glucosamine | intracellular | 5.-.-.-, 5.1.3.8 | Alfi_2074 | -
chitobiose N-acetylglucosaminohydrolase | N,N'-diacetylchitobiose + H2O <=> 2 N-acetyl-D-glucosamine | intracellular | 3.2.1.52 | Alfi_0052 or Alfi_0077 or Alfi_1091 or Alfi_1109 or Alfi_1560 or Alfi_3171 | -
D-Mannitol:NAD+ 2-oxidoreductase | pyruvate + N-acetyl-alpha-D-mannosamine <=> N-acetylneuraminate | intracellular | 4.1.3.3 | Alfi_0892 | -
alpha-D-Glucose 6-phosphate ketol-isomerase | beta-D-fructofuranose 6-phosphate(2-) <=> alpha-D-glucose 6-phosphate(2-) | intracellular | 5.3.1.9 | Alfi_1977 | -
ATP:alpha-D-glucose 6-phosphotransferase | H(+) + alpha-D-glucose 6-phosphate(2-) + ADP <=> ATP + alpha-D-glucose | intracellular | 2.7.1.1, 2.7.1.2 | Alfi_1268 or Alfi_2667 | -
Polyphosphate:D-glucose 6-phosphotransferase | an oligophosphate + alpha-D-glucose <=> an oligophosphate + alpha-D-glucose 6-phosphate(2-) | intracellular | 2.7.1.63 | Alfi_1268 or Alfi_2667 | -
ATP:D-fructose 6-phosphotransferase | H(+) + ADP + beta-D-fructofuranose 6-phosphate(2-) <=> beta-D-fructofuranose + ATP | intracellular | 2.7.1.1, 2.7.1.4 | Alfi_2407 | -
L-glutamine:D-fructose-6-phosphate isomerase (deaminating) | L-glutamine zwitterion + beta-D-fructofuranose 6-phosphate(2-) <=> 2-ammonio-2-deoxy-D-glucopyranose 6-phosphate(1-) + L-glutamate | intracellular | 2.6.1.16 | Alfi_3092 or Alfi_2561 or Alfi_2562 or Alfi_2929 | -
D-glucosamine-6-phosphate aminohydrolase (ketol isomerizing) | H2O + 2-ammonio-2-deoxy-D-glucopyranose 6-phosphate(1-) <=> NH4(+) + beta-D-fructofuranose 6-phosphate(2-) | intracellular | 3.5.99.6 | Alfi_2561 or Alfi_2562 or Alfi_2929 or Alfi_3092 | -